Lactobacillus plantarum strain P67 (Tjmoutinho/Lactobacillus): Streptomycin biosynthesis
Organism: Lactiplantibacillus plantarum
7 reactions and 8 genes.
The model file names no subsystems; reactions are grouped by the subsystem or pathway that their identifiers have in BiGG, VMH, KEGG or MetaCyc, so a group may be only a fragment of its pathway.

1. dTTP:alpha-D-glucose-1-phosphate thymidylyltransferase (rxn01675_c), EC 2.7.7.24
   Glucose-1-phosphate + TTP <-> PPi + dTDPglucose  (cytosol)
   Genes: 1590_._332_._peg_._2850

2. dTDPglucose 4,6-hydro-lyase (rxn01997_c), EC 4.2.1.46
   dTDPglucose -> H2O + dTDP-4-oxo-6-deoxy-D-glucose  (cytosol)
   Genes: 1590_._332_._peg_._2852

3. dTDP-4-dehydro-6-deoxy-D-glucose 3,5-epimerase (rxn02000_c), EC 5.1.3.13
   dTDP-4-oxo-6-deoxy-D-glucose <-> dTDP-4-oxo-L-rhamnose  (cytosol)
   Genes: 1590_._332_._peg_._2851

4. dTDP-6-deoxy-L-mannose:NADP+ 4-oxidoreductase (rxn02003_c), EC 1.1.1.133
   NADP + dTDP-rhamnose <-> NADPH + H+ + dTDP-4-oxo-L-rhamnose  (cytosol)
   Genes: 1590_._332_._peg_._2853 or 1590_._332_._peg_._2853

5. 1D-myo-Inositol 3-phosphate phosphohydrolase (rxn00883_c), EC 3.1.3.25
   H2O + Inositol 3-phosphate -> Phosphate + L-Inositol  (cytosol)
   Genes: 1590_._332_._peg_._1646

6. ATP:streptomycin 6-phosphotransferase (rxn01593_c), EC 2.7.1.72
   ATP + Streptomycin <-> ADP + Streptomycin 6-phosphate  (cytosol)
   Genes: 1590_._332_._peg_._1442 or 1590_._332_._peg_._2625

7. ATP:D-glucose 6-phosphotransferase (rxn00216_c), EC 2.7.1.1, 2.7.1.2
   ATP + D-Glucose <-> ADP + H+ + D-glucose-6-phosphate  (cytosol)
   Genes: 1590_._332_._peg_._127

Genes: 1590_._332_._peg_._2851, 1590_._332_._peg_._2852, 1590_._332_._peg_._2850, 1590_._332_._peg_._1646, 1590_._332_._peg_._1442, 1590_._332_._peg_._2625, 1590_._332_._peg_._127, 1590_._332_._peg_._2853